AGORA2 Enterococcus faecalis TX0312: Inositol phosphate metabolism
Organism: Enterococcus faecalis TX0312
11 reactions and 15 genes.

1. ATP:1D-Myo-Inositol-1, 3, 4, 6-Tetrakisphosphate 5-Phosphotransferase, EC 2.7.1.140
   ATP + myo-inositol 1,3,4,6-tetrakisphosphate(8-) => ADP + H+ + myo-inositol 1,3,4,5,6-pentakisphosphate(10-)  (cytosol)
   Genes: WP_002363040.1 or HMPREF9508_RS14975 or HMPREF9508_RS05185 or WP_002357246.1 or HMPREF9508_RS15310

2. Myo-Inositol 1-Phosphatase, EC 3.1.3.25
   H2O + 1D-myo-inositol 1-phosphate(2-) => myo-inositol + phosphate  (cytosol)
   Genes: HMPREF9508_RS08245

3. inositol 2 dehydrogenase, EC 1.1.1.18
   myo-inositol + NAD+ => 2-Inosose + H+ + NADH  (cytosol)
   Genes: HMPREF9508_RS08765 or (WP_002356825.1 or WP_002356824.1)

4. 2-Inosose dehydratase, EC 4.2.1.44
   2-Inosose => D-2,3-Diketo 4-deoxy-epi-inositol + H2O  (cytosol)
   Genes: HMPREF9508_RS08770

5. D-2,3-Diketo 4-deoxy-epi-inositol dehydratase, EC 3.7.1
   D-2,3-Diketo 4-deoxy-epi-inositol + H2O => 2-deoxy-5-keto-D-gluconic acid + H+  (cytosol)
   Genes: HMPREF9508_RS08745

6. 5-deoxy-glucuronate isomerase (EC 5.3.1.-), EC 5.3.1.30
   5-Deoxy glucuronic acid <=> 2-deoxy-5-keto-D-gluconic acid  (cytosol)
   Genes: HMPREF9508_RS08750 or WP_002378524.1

7. 2-Deoxy-5-Keto-D-gluconate kinase, EC 2.7.1.92
   ATP + 2-deoxy-5-keto-D-gluconic acid => ADP + 6-phosphonato-5-dehydro-2-deoxy-D-gluconate(3-) + H+  (cytosol)
   Genes: (HMPREF9508_RS08750 or WP_002378524.1) and HMPREF9508_RS08740

8. D-2,3-Dikety 4-deoxy-epi-inisitol dehydratase, EC 3.7.1.22
   D-2,3-Diketo 4-deoxy-epi-inositol + H2O => 5-Deoxy glucuronic acid + H+  (cytosol)
   Genes: HMPREF9508_RS08745

9. Myo-Inositol 3-Phosphatase, EC 3.1.3.25
   H2O + 1D-myo-inositol 3-phosphate(2-) => myo-inositol + phosphate  (cytosol)
   Genes: HMPREF9508_RS08245

10. Myo-Inositol 4-Phosphatase, EC 3.1.3.25
   H2O + 1D-myo-inositol 4-phosphate(2-) => myo-inositol + phosphate  (cytosol)
   Genes: HMPREF9508_RS08245

11. ATP:1-phosphatidyl-1D-myo-inositol-4-phosphate 5-phosphotransferase
   ATP + 1-phosphatidyl-1D-myo-inositol 4-phosphate(3-) <=> ADP + H+ + phosphatidylinositol 4,5-bisphosphate  (cytosol)
   Genes: WP_002357579.1

Genes: HMPREF9508_RS08770, HMPREF9508_RS08750, WP_002378524.1, HMPREF9508_RS08740, HMPREF9508_RS08745, WP_002363040.1, HMPREF9508_RS14975, HMPREF9508_RS05185, WP_002357246.1, HMPREF9508_RS15310, HMPREF9508_RS08765, WP_002356825.1, WP_002356824.1, HMPREF9508_RS08245, WP_002357579.1